Lactobacillus antri DSM 16041 (Tjmoutinho/Lactobacillus): Retinol metabolism
Organism: Limosilactobacillus antri DSM 16041
4 reactions and 7 genes.
The model file names no subsystems; reactions are grouped by the subsystem or pathway that their identifiers have in BiGG, VMH, KEGG or MetaCyc, so a group may be only a fragment of its pathway.

1. Palmitoyl-CoA:retinol O-acyltransferase, EC 2.3.1.76
   Palmitoyl-CoA + Retinol ⇌ CoA + Retinol palmitate  (cytosol)
   Genes: 525309_._8_._peg_._915

2. Acyl-CoA:retinol O-acyltransferase, EC 2.3.1.76
   Retinol + Acyl-CoA ⇌ CoA + H+ + Retinyl ester  (cytosol)
   Genes: 525309_._8_._peg_._915

3. Retinol:NAD+ oxidoreductase, EC 1.1.1.1, 1.1.1.105
   NAD + Retinol ⇌ NADH + H+ + Retinal  (cytosol)
   Genes: 525309_._8_._peg_._1047 or 525309_._8_._peg_._120 or 525309_._8_._peg_._1461 or 525309_._8_._peg_._1911 or 525309_._8_._peg_._1945 or 525309_._8_._peg_._348

4. Palmitoyl-CoA:retinol O-acyltransferase, EC 2.3.1.76
   Palmitoyl-CoA + 11-cis-Retinol ⇌ CoA + 11-cis-Retinyl palmitate  (cytosol)
   Genes: 525309_._8_._peg_._915